One subsystem of BF_RA (itsamit/BovineGut), a genome-scale metabolic model of an organism or community that the file does not name: 3 reactions.
The model file names no subsystems; reactions are grouped by the subsystem or pathway that their identifiers have in BiGG, VMH, KEGG or MetaCyc, so a group may be only a fragment of its pathway.

1. GTP cyclohydrolase IV, EC 3.5.4.39
   H2O + GTP -> (4R)-4-[(S)-(2-amino-4-oxo-3,4,7,8-tetrahydropteridin-6-yl)(hydroxy)methyl]-1,3,2-dioxaphospholan-2-olate 2-oxide + PPi + Formate + 2 H+  (c0ra)

2. 7,8-dihydroneopterin 2',3'-cyclic phosphate 2'-phosphodiesterase
   H2O + (4R)-4-[(S)-(2-amino-4-oxo-3,4,7,8-tetrahydropteridin-6-yl)(hydroxy)methyl]-1,3,2-dioxaphospholan-2-olate 2-oxide -> (1S,2R)-1-(2-amino-4-oxo-3,4,7,8-tetrahydropteridin-6-yl)-1,3-dihydroxypropan-2-yl phosphate + H+  (c0ra)

3. RXN-12358, EC 3.6.1.-
   H2O + (1S,2R)-1-(2-amino-4-oxo-3,4,7,8-tetrahydropteridin-6-yl)-1,3-dihydroxypropan-2-yl phosphate <-> Phosphate + Dihydroneopterin  (c0ra)

Subsystem: 6-hydroxymethyl-dihydropterin diphosphate biosynthesis II (Methanocaldococcus)